SRR9220469.asm1 (Gibbons-Lab/2021_microbiome_course_data): Lysine biosynthesis
Organism: an organism or community that the file does not name
3 reactions and 3 genes.
The model file names no subsystems; reactions are grouped by the subsystem or pathway that their identifiers have in BiGG, VMH, KEGG or MetaCyc, so a group may be only a fragment of its pathway.

- L-Glutamate + N-Acetyl-L-2-amino-6-oxopimelate <=> 2-Oxoglutarate + N6-Acetyl-LL-2,6-diaminoheptanedioate in the cytosol. E N-acetyl-L,L-diaminopimelate aminotransferase (EC 2.6.1.-), encoded by k141_1_514. Rhea 25315, 25316; KEGG R04467; MetaNetX MNXR95434.
- H2O + N6-Acetyl-LL-2,6-diaminoheptanedioate <=> LL-2,6-Diaminoheptanedioate + Acetate in the cytosol. N-acetyl-L,L-diaminopimelate deacetylase (EC 3.5.1.47), encoded by k141_15_20. Rhea 20405, 20406; KEGG R02733; MetaNetX MNXR97140.
- 2,3-Dihydrodipicolinate + H+ + NADH => NAD+ + 2,3,4,5-Tetrahydrodipicolinate in the cytosol. Dihydrodipicolinate reductase (NADH) reversible (EC 1.3.1.26), encoded by k141_16_24. MetaNetX MNXR134417.